Glycolysis / Gluconeogenesis in an organism or community that the file does not name
Subsystem of SRR9220645.asm1 (Gibbons-Lab/2021_microbiome_course_data), a genome-scale metabolic model of an organism or community that the file does not name. It holds 26 reactions and 41 genes.
The model file names no subsystems; reactions are grouped by the subsystem or pathway that their identifiers have in BiGG, VMH, KEGG or MetaCyc, so a group may be only a fragment of its pathway.

reaction | equation | compartment | EC | gene rule | PMID
6-phospho-beta-glucosidase | H2O + Salicin 6-phosphate ⇌ 2-(Hydroxymethyl)phenol + D-Glucose 6-phosphate | cytosol | 3.2.1.86 | k141_212_33 | -
Glucose-6-phosphate phosphatase | D-Glucose 6-phosphate + H2O → D-Glucose + Phosphate | cytosol | 3.1.3.58, 3.1.3.9 | k141_122_47 or k141_219_72 | -
Aldose 1-epimerase (glucose) | D-Glucose (glc__bD_c) ⇌ D-Glucose (glc__D_c) | cytosol | - | k141_218_21 | -
GalMr_2 | Alpha D-glucose ⇌ D-Glucose | cytosol | - | k141_127_42 | -
Hexokinase (D-glucose:ATP) | ATP + D-Glucose → ADP + D-Glucose 6-phosphate + H+ | cytosol | 2.7.1.1, 2.7.1.2 | k141_141_2 or k141_43_6 | -
Glucose-6-phosphate isomerase | D-Glucose 6-phosphate ⇌ D-Fructose 6-phosphate | cytosol | 5.3.1.9 | k141_178_1 | -
Glucose 6 phosphate isomerase | Beta D glucose 6 phosphate ⇌ D-Fructose 6-phosphate | cytosol | 5.3.1.9 | k141_178_1 | -
Phosphofructokinase | ATP + D-Fructose 6-phosphate → ADP + D-Fructose 1,6-bisphosphate + H+ | cytosol | 2.7.1.11 | k141_14_2 | -
Fructose-bisphosphate aldolase | D-Fructose 1,6-bisphosphate ⇌ Dihydroxyacetone phosphate + Glyceraldehyde 3-phosphate | cytosol | 4.1.2.13 | k141_226_1 or k141_25_6 or k141_81_10 | -
Triose-phosphate isomerase | Dihydroxyacetone phosphate ⇌ Glyceraldehyde 3-phosphate | cytosol | 5.3.1.1 | k141_92_11 or k141_92_12 | -
Glyceraldehyde-3-phosphate dehydrogenase | Glyceraldehyde 3-phosphate + NAD+ + Phosphate ⇌ 3-Phospho-D-glyceroyl phosphate + H+ + NADH | cytosol | 1.2.1.12, 1.2.1.59 | k141_29_64 or k141_92_13 | -
Glyceraldehyde-3-phosphate dehydrogenase (NAD(P)+) (phosphorylating) | 3-Phospho-D-glyceroyl phosphate + H+ + NADPH → Glyceraldehyde 3-phosphate + NADP+ + Phosphate | cytosol | 1.2.1.13, 1.2.1.59 | k141_92_13 | -
Phosphoglycerate kinase | 3-Phospho-D-glycerate + ATP ⇌ 3-Phospho-D-glyceroyl phosphate + ADP | cytosol | 2.7.2.3 | k141_92_12 | -
Fructose-bisphosphatase | D-Fructose 1,6-bisphosphate + H2O → D-Fructose 6-phosphate + Phosphate | cytosol | 3.1.3.11 | k141_144_50 or k141_158_1 or k141_158_15 | -
Glucose-6-phosphateisomerase,glycosome | Alpha-D-glucose 6 phosphate ⇌ D-Fructose 6-phosphate | cytosol | - | k141_178_1 | -
Alcohol dehydrogenase (ethanol, NADP) | Ethanol + NADP+ ⇌ Acetaldehyde + H+ + NADPH | cytosol | 1.1.1.1, 1.1.1.184, 1.1.1.2, 1.1.1.21, 1.1.1.71 | k141_127_117 or k141_32_18 or k141_44_25 | -
Enolase | D-Glycerate 2-phosphate ⇌ H2O + Phosphoenolpyruvate | cytosol | 4.2.1.11 | k141_92_10 | -
Pyruvate kinase | ADP + H+ + Phosphoenolpyruvate → ATP + Pyruvate | cytosol | 2.7.1.40 | k141_136_42 or k141_14_1 | -
L-lactate dehydrogenase | L-Lactate + NAD+ ⇌ H+ + NADH + Pyruvate | cytosol | 1.1.1.27 | k141_151_13 or k141_180_24 or k141_219_50 or (k141_151_13 and k141_180_24) | -
Pyruvate dehydrogenase | CoA + NAD+ + Pyruvate → Acetyl-CoA + CO2 + NADH | cytosol | 1.2.1.51, 1.2.4.1, 1.8.1.4, 2.3.1.12 | k141_144_54 or k141_144_56 or (k141_144_53 and k141_144_54) or (k141_144_54 and k141_144_55) or (k141_144_53 and k141_144_54 and k141_144_55) or (k141_144_53 and k141_144_55 and k141_144_56) or (k141_144_53 and k141_144_54 and k141_144_55 and k141_144_56) | -
Pyruvate-ferredoxin oxidoreductase | CoA + 2 Oxidized ferredoxin + Pyruvate → Acetyl-CoA + CO2 + 2 Reduced ferredoxin + H+ | cytosol | 1.2.7.1, 1.2.7.11 | k141_68_27 | -
Glucose-1-phosphatase | D-Glucose 1-phosphate + H2O → D-Glucose + Phosphate | cytosol | 3.1.3.10 | k141_158_1 | -
Glycine-cleavage complex | Dihydrolipolprotein H2S2X + NAD+ → H+ + Lipoylprotein S2X + NADH | cytosol | 1.8.1.4 | k141_144_53 or (k141_127_16 and k141_144_53) or (k141_144_53 and k141_84_72) | -
Glucose-1-phosphate adenylyltransferase | ATP + D-Glucose 1-phosphate + H+ → ADPglucose + Diphosphate | cytosol | 2.7.7.27 | k141_43_35 | -
Phosphoglucomutase | D-Glucose 1-phosphate ⇌ Alpha-D-glucose 6 phosphate | cytosol | 5.4.2.2, 5.4.2.5 | k141_218_4 or k141_43_60 | -
Phosphoglycerate mutase | D-Glycerate 2-phosphate ⇌ 3-Phospho-D-glycerate | cytosol | 5.4.2.1, 5.4.2.11, 5.4.2.12 | k141_144_25 or k141_226_13 or k141_48_6 | -